One subsystem of Path2Models BMID000000141382, a genome-scale metabolic model of Corynebacterium urealyticum (strain ATCC 43042 / DSM 7109): 1 reaction and 7 genes.
The model assigns no subsystems; reactions are grouped by the KEGG pathway of their KEGG reaction, so a group may be only a fragment of its pathway. Arrows are two-way because the pipeline did not curate directions.

1. Urea amidohydrolase, EC 3.5.1.5
   2 H(+) + urea + H2O <-> CO(2) + 2 NH4(+)  (intracellular)
   Genes: cur_1771 or cur_1772 or cur_1773 or MetaCyc_GJ8Y_1819_MONOMER or MetaCyc_GJ8Y_1820_MONOMER or MetaCyc_GJ8Y_1821_MONOMER or MetaCyc_GJ8Y_1825_MONOMER

Subsystem: Atrazine degradation